v4.1.2 (JBiaggi/GECKO): Glutathione metabolism
Organism: Yarrowia lipolytica
45 reactions and 21 genes.

reaction | equation | compartment | EC | gene rule | PMID
y000482: glutathione oxidoreductase | 0.00522068 prot_Q6C0W3 [cytoplasm] + 0.015834 prot_Q6C5H4 [cytoplasm] + glutathione disulfide [mitochondrion] + H+ [mitochondrion] + NADPH [mitochondrion] => 2 glutathione [mitochondrion] + NADP(+) [mitochondrion] | several | 1.8.1.7 | YALI0F21219g and YALI0E18029g | 14672937
y002131: isocitrate dehydrogenase | 0.0505065 prot_Q6C2Y4 [cytoplasm] + isocitrate [mitochondrion] + NADP(+) [mitochondrion] => 2-oxoglutarate [mitochondrion] + CO2 [mitochondrion] + NADPH [mitochondrion] | several | 1.1.1.42 | YALI0F04095g | 1989987, 8099357
y000661: isocitrate dehydrogenase (NADP+), peroxisomal | 0.0505065 prot_Q6C2Y4 [cytoplasm] + isocitrate [peroxisome] + NADP(+) [peroxisome] => 2-oxoglutarate [peroxisome] + CO2 [peroxisome] + NADPH [peroxisome] | several | 1.1.1.42 | YALI0F04095g | 9175438
y000817: ornithine decarboxylase | 3.25298 prot_F2Z6G2 + H+ + ornithine => CO2 + putrescine | cytoplasm | 4.1.1.17 | YALI0B11330g | -
y001001_EXP_1: spermidine synthase | 0.566629 prot_Q6C706 + putrescine + S-adenosylmethioninamine => 5'-S-methyl-5'-thioadenosine + H+ + spermidine | cytoplasm | 2.5.1.16 | YALI0E04763g | -
y001002_EXP_1: spermine synthase | 0.60277 prot_Q6C706 + S-adenosylmethioninamine + spermidine => 5'-S-methyl-5'-thioadenosine + H+ + spermine | cytoplasm | 2.5.1.22 | YALI0E04763g | -
y001002_EXP_2: spermine synthase | 0.402019 prot_Q6C3P7 + S-adenosylmethioninamine + spermidine => 5'-S-methyl-5'-thioadenosine + H+ + spermine | cytoplasm | 2.5.1.22 | YALI0E33143g | -
y001001_EXP_2: spermidine synthase | 0.402019 prot_Q6C3P7 + putrescine + S-adenosylmethioninamine => 5'-S-methyl-5'-thioadenosine + H+ + spermidine | cytoplasm | 2.5.1.16 | YALI0E33143g | -
y000974_EXP_1: ribonucleotide reductase | 0.994078 prot_Q6CFU6 + ADP + TRX1 => dADP + H2O + TRX1 disulphide | cytoplasm | 1.17.4.1 | YALI0B03630g | -
y000974_EXP_2: ribonucleotide reductase | 2.04147 prot_Q6CAF2 + ADP + TRX1 => dADP + H2O + TRX1 disulphide | cytoplasm | 1.17.4.1 | YALI0D03333g | -
y000974_EXP_3: ribonucleotide reductase | 2.1747 prot_Q6BZQ3 + ADP + TRX1 => dADP + H2O + TRX1 disulphide | cytoplasm | 1.17.4.1 | YALI0F31735g | -
y000975_EXP_1: ribonucleotide reductase | 0.994078 prot_Q6CFU6 [cytoplasm] + ADP [nucleus] + TRX1 [nucleus] => dADP [nucleus] + H2O [nucleus] + TRX1 disulphide [nucleus] | several | 1.17.4.1 | YALI0B03630g | -
y000975_EXP_2: ribonucleotide reductase | 2.04147 prot_Q6CAF2 [cytoplasm] + ADP [nucleus] + TRX1 [nucleus] => dADP [nucleus] + H2O [nucleus] + TRX1 disulphide [nucleus] | several | 1.17.4.1 | YALI0D03333g | -
y000975_EXP_3: ribonucleotide reductase | 2.1747 prot_Q6BZQ3 [cytoplasm] + ADP [nucleus] + TRX1 [nucleus] => dADP [nucleus] + H2O [nucleus] + TRX1 disulphide [nucleus] | several | 1.17.4.1 | YALI0F31735g | -
y000976_EXP_1: ribonucleotide reductase | 0.994078 prot_Q6CFU6 + CDP + TRX1 => dCDP + H2O + TRX1 disulphide | cytoplasm | 1.17.4.1 | YALI0B03630g | -
y000976_EXP_2: ribonucleotide reductase | 2.04147 prot_Q6CAF2 + CDP + TRX1 => dCDP + H2O + TRX1 disulphide | cytoplasm | 1.17.4.1 | YALI0D03333g | -
y000976_EXP_3: ribonucleotide reductase | 2.1747 prot_Q6BZQ3 + CDP + TRX1 => dCDP + H2O + TRX1 disulphide | cytoplasm | 1.17.4.1 | YALI0F31735g | -
y000977_EXP_1: ribonucleotide reductase | 0.994078 prot_Q6CFU6 [cytoplasm] + CDP [nucleus] + TRX1 [nucleus] => dCDP [nucleus] + H2O [nucleus] + TRX1 disulphide [nucleus] | several | 1.17.4.1 | YALI0B03630g | -
y000977_EXP_2: ribonucleotide reductase | 2.04147 prot_Q6CAF2 [cytoplasm] + CDP [nucleus] + TRX1 [nucleus] => dCDP [nucleus] + H2O [nucleus] + TRX1 disulphide [nucleus] | several | 1.17.4.1 | YALI0D03333g | -
y000977_EXP_3: ribonucleotide reductase | 2.1747 prot_Q6BZQ3 [cytoplasm] + CDP [nucleus] + TRX1 [nucleus] => dCDP [nucleus] + H2O [nucleus] + TRX1 disulphide [nucleus] | several | 1.17.4.1 | YALI0F31735g | -
y000978_EXP_1: ribonucleotide reductase | 0.994078 prot_Q6CFU6 + GDP + TRX1 => dGDP + H2O + TRX1 disulphide | cytoplasm | 1.17.4.1 | YALI0B03630g | -
y000978_EXP_2: ribonucleotide reductase | 2.04147 prot_Q6CAF2 + GDP + TRX1 => dGDP + H2O + TRX1 disulphide | cytoplasm | 1.17.4.1 | YALI0D03333g | -
y000978_EXP_3: ribonucleotide reductase | 2.1747 prot_Q6BZQ3 + GDP + TRX1 => dGDP + H2O + TRX1 disulphide | cytoplasm | 1.17.4.1 | YALI0F31735g | -
y000979_EXP_1: ribonucleotide reductase | 0.994078 prot_Q6CFU6 [cytoplasm] + GDP [nucleus] + TRX1 [nucleus] => dGDP [nucleus] + H2O [nucleus] + TRX1 disulphide [nucleus] | several | 1.17.4.1 | YALI0B03630g | -
y000979_EXP_2: ribonucleotide reductase | 2.04147 prot_Q6CAF2 [cytoplasm] + GDP [nucleus] + TRX1 [nucleus] => dGDP [nucleus] + H2O [nucleus] + TRX1 disulphide [nucleus] | several | 1.17.4.1 | YALI0D03333g | -
y000979_EXP_3: ribonucleotide reductase | 2.1747 prot_Q6BZQ3 [cytoplasm] + GDP [nucleus] + TRX1 [nucleus] => dGDP [nucleus] + H2O [nucleus] + TRX1 disulphide [nucleus] | several | 1.17.4.1 | YALI0F31735g | -
y001039_EXP_1: thioredoxin reductase (NADPH) | 0.0945612 prot_Q6C399 [cytoplasm] + 0.285652 prot_Q6C7L4 [cytoplasm] + H+ [mitochondrion] + NADPH [mitochondrion] + TRX1 disulphide [mitochondrion] => NADP(+) [mitochondrion] + TRX1 [mitochondrion] | several | 1.8.1.7, 1.8.1.9 | YALI0F01496g and YALI0D27126g | 15701801
y001039_EXP_2: thioredoxin reductase (NADPH) | 0.00349877 prot_Q6C399 [cytoplasm] + 0.015834 prot_Q6C5H4 [cytoplasm] + H+ [mitochondrion] + NADPH [mitochondrion] + TRX1 disulphide [mitochondrion] => NADP(+) [mitochondrion] + TRX1 [mitochondrion] | several | 1.8.1.7, 1.8.1.9 | YALI0F01496g and YALI0E18029g | 15701801
y300058: 5-oxo-L-proline amidohydrolase (ATP-hydrolysing) | 5-oxoproline + 329.827 prot_Q6C7A4 + ATP + 2 H2O => ADP + L-glutamate + phosphate | cytoplasm | 3.5.2.9 | YALI0E02398g | -
y000460: gamma-glutamylcysteine synthetase | 0.00195886 prot_Q6C433 + ATP + L-cysteine + L-glutamate => ADP + H+ + L-gamma-glutamyl-L-cysteine + phosphate | cytoplasm | 6.3.2.2 | YALI0E30129g | -
y000485: glutathione synthetase | 0.276465 prot_Q6CBL1 + ATP + L-gamma-glutamyl-L-cysteine + L-glycine => ADP + glutathione + H+ + phosphate | cytoplasm | 6.3.2.3 | YALI0C17831g | -
y000457: g-glutamyltransferase | 0.0159969 prot_Q6CC93 + glutathione + L-alanine => L-cysteinylglycine + L-gamma-glutamyl-L-alanine | cytoplasm | 2.3.2.2, 3.4.19.13 | YALI0C11363g | -
y300063_REV_EXP_1: glutathione gamma-glutamylaminopeptidase (reversible) | 0.0159969 prot_Q6CC93 + L-cysteinylglycine + L-glutamate => glutathione + H2O | cytoplasm | 3.4.19.13 | YALI0C11363g | -
y000483_EXP_1: glutathione peridoxase | 1.49239 prot_Q6CCY8 + 2 glutathione + hydrogen peroxide => glutathione disulfide + 2 H2O | cytoplasm | 1.11.1.15, 1.11.1.9 | YALI0C05467g | -
y000481_EXP_1: glutathione oxidoreductase | 0.015834 prot_Q6C5H4 + 0.00352685 prot_Q6CCY8 + glutathione disulfide + H+ + NADPH => 2 glutathione + NADP(+) | cytoplasm | 1.8.1.7 | YALI0C05467g and YALI0E18029g | -
y000483_EXP_2: glutathione peridoxase | 5.4168 prot_Q6C7A8 + 2 glutathione + hydrogen peroxide => glutathione disulfide + 2 H2O | cytoplasm | 1.11.1.15, 1.11.1.9 | YALI0E02310g | -
y000481_EXP_2: glutathione oxidoreductase | 0.015834 prot_Q6C5H4 + 0.00829383 prot_Q6CES4 + glutathione disulfide + H+ + NADPH => 2 glutathione + NADP(+) | cytoplasm | 1.8.1.7 | YALI0B13398g and YALI0E18029g | -
y300063_EXP_1: glutathione gamma-glutamylaminopeptidase | 0.0159969 prot_Q6CC93 + glutathione + H2O => L-cysteinylglycine + L-glutamate | cytoplasm | 3.4.19.13 | YALI0C11363g | -
y300063_REV_EXP_2: glutathione gamma-glutamylaminopeptidase (reversible) | 0.0137229 prot_Q6CBA5 + L-cysteinylglycine + L-glutamate => glutathione + H2O | cytoplasm | 3.4.19.13 | YALI0C20669g | -
y300063_EXP_2: glutathione gamma-glutamylaminopeptidase | 0.0137229 prot_Q6CBA5 + glutathione + H2O => L-cysteinylglycine + L-glutamate | cytoplasm | 3.4.19.13 | YALI0C20669g | -
y000466: glucose 6-phosphate dehydrogenase | 0.190435 prot_Q6C4Y7 + D-glucose 6-phosphate + NADP(+) => 6-O-phosphono-D-glucono-1,5-lactone + H+ + NADPH | cytoplasm | 1.1.1.49 | YALI0E22649g | 2269430
y000659: isocitrate dehydrogenase (NADP) | 0.0505065 prot_Q6C2Y4 + isocitrate + NADP(+) => 2-oxoglutarate + CO2 + NADPH | cytoplasm | 1.1.1.42 | YALI0F04095g | 9175438
y000889: phosphogluconate dehydrogenase | 0.203908 prot_Q6CEH4 + 6-phospho-D-gluconate + NADP(+) => CO2 + D-ribulose 5-phosphate + NADPH | cytoplasm | 1.1.1.44 | YALI0B15598g | 24626
y000483_REV_EXP_1: glutathione peridoxase (reversible) | 0.541926 prot_Q6CCY8 + glutathione disulfide + 2 H2O => 2 glutathione + hydrogen peroxide | cytoplasm | 1.11.1.15, 1.11.1.9 | YALI0C05467g | -
y000483_REV_EXP_2: glutathione peridoxase (reversible) | 0.840358 prot_Q6C7A8 + glutathione disulfide + 2 H2O => 2 glutathione + hydrogen peroxide | cytoplasm | 1.11.1.15, 1.11.1.9 | YALI0E02310g | -